lane122s000607_bin.3.o (franciscozorrilla/soil_auxo): genome-scale metabolic model of an organism or community that the file does not name
File lane122s000607_bin.3.o.xml in the GitHub repository franciscozorrilla/soil_auxo.
Description: This model was built with CarveMe version 1.5.1

The model has 1302 reactions, 976 metabolites and 557 genes. Metabolites by compartment: cytosol 700, extracellular space 139, periplasm 137.
The model file names no subsystems; reactions are grouped by the subsystem or pathway that their identifiers have in BiGG, VMH, KEGG or MetaCyc, so a group may be only a fragment of its pathway.

Subsystems (reactions, genes):
- Exchange and demand reactions: 139, 0
- Glycerophospholipid metabolism: 102, 11
- Transport, Inner Membrane: 99, 58
- Cofactor and Prosthetic Group Biosynthesis: 91, 65
- Transport: 82, 44
- Nucleotide Salvage Pathway: 73, 39
- Alternate Carbon Metabolism: 69, 55
- Membrane Lipid Metabolism: 48, 20
- Cell Envelope Biosynthesis: 39, 27
- Transport, Outer Membrane Porin: 37, 0
- Inorganic Ion Transport and Metabolism: 30, 19
- Arginine and proline metabolism: 28, 27
- Transport, extracellular: 18, 10
- Oxidative Phosphorylation: 18, 21
- Purine and Pyrimidine Biosynthesis: 17, 9
- Tyrosine, Tryptophan, and Phenylalanine Metabolism: 17, 9
- Histidine metabolism: 16, 13
- Valine, leucine, and isoleucine metabolism: 16, 10
- Threonine and Lysine Metabolism: 14, 15
- Methionine Metabolism: 13, 11
- Glycolysis / Gluconeogenesis: 13, 18
- Lipids: 12, 13
- Transport, Outer Membrane: 10, 0
- Aromatic Compound degradation: 10, 9
- Glycine and Serine Metabolism: 9, 6
- Cysteine Metabolism: 9, 15
- Folate Metabolism: 9, 7
- Butanoate metabolism: 8, 5
- Carbohydrates and related molecules: 8, 3
- Valine, leucine and isoleucine degradation: 8, 6
- Pyruvate metabolism: 7, 7
- Citric Acid Cycle: 7, 9
- Amino Acid Metabolism: 7, 4
- Phosphate and sulfur: 7, 1
- Mannan Metabolism: 7, 2
- Nucleotides and nucleic acids: 6, 3
- Nucleotide Metabolism: 6, 4
- Lysine metabolism: 6, 5
- Central Metabolism: 6, 8
- Aromatic Compounds Degradation, B Ketoadipate pathway: 5, 2
- Murein Recycling: 5, 5
- Fatty Acid Degradation: 5, 8
- Nitrogen metabolism: 5, 4
- Energy Metabolism: 5, 11
- Reactions with no subsystem: 5, 2
- Fatty acid activation: 5, 5
- Pentose phosphate pathway: 5, 5
- Alanine and Aspartate Metabolism: 4, 2
- Methylglyoxal Metabolism: 4, 3
- Alternate Carbon and Nitrogen source, Amines and Polyamines Metabolism: 4, 1
- Transport of unknown mechanism: 4, 0
- Membrane bioenergetics: 4, 3
- Cofactor and Prosthetic Group Metabolism: 4, 4
- Fatty acid synthesis: 4, 9
- Xylan Metabolism: 4, 2
- Glutamate metabolism: 4, 6
- Amino acids and related molecules: 4, 2
- Vitamins and Cofactor Biosynthesis: 4, 1
- Anaplerotic Reactions: 4, 4
- Transport, ABC system: 3, 0
- Propanoate metabolism: 3, 5
- Sulfur metabolism: 3, 1
- ATP-driven transport: 3, 5
- Purine metabolism: 3, 1
- Fatty Acid Metabolism: 3, 0
- Glyoxylate and dicarboxylate metabolism: 3, 2
- Murein Biosynthesis: 3, 4
- Benzoate degradation: 2, 3
- Selenoamino acid metabolism: 2, 2
- Glycerolipid metabolism: 2, 2
- Redox Metabolism: 2, 2
- Glycine, serine and threonine metabolism: 2, 3
- Secondary transporters: 2, 0
- Folate biosynthesis: 2, 1
- Phenylacetyl-CoA pathway: 2, 4
- PEP-dependent transporter: 2, 0
- Galactose metabolism: 2, 2
- Glucan Metabolism: 2, 2
- Calvin cycle/Pentose phosphate pathway: 2, 1
- NAD Metabolism: 2, 1
- Biomass and maintenance functions: 2, 2
- TCA cycle: 2, 1
- Thiamine metabolism: 2, 0
- 1 2 Propanediol Catabolism: 1, 0
- Ubiquinone and other terpenoid-quinone biosynthesis: 1, 1
- Glyoxylate Metabolism: 1, 1
- Carbohydrate Metabolism: 1, 0
- Alternate Carbon, Butanediol Metabolism: 1, 3
- Pyruvate Met: 1, 1
- Nucleotides: 1, 1
- IMP Biosynthesis: 1, 1
- Lysine degradation: 1, 0
- Nicotinate and nicotinamide metabolism: 1, 1
- arsenate detoxification II: 1, 1
- Starch and sucrose metabolism: 1, 2
- Other Amino Acid Metabolism: 1, 0
- Lysine biosynthesis: 1, 0
- Pyrimidine Biosynthesis: 1, 0
- Alternate Carbon and Nitrogen source, D Amino acids Metabolism: 1, 0
- Methane metabolism: 1, 3
- Iron uptake and metabolism: 1, 0
- One carbon pool by folate: 1, 1
- Terpenoid backbone biosynthesis: 1, 0
- Stickland Reaction: 1, 0
- Fatty acid elongation: 1, 5
- Laminarine Metabolism: 1, 2
- Inositol phosphate metabolism: 1, 1
- Inositol Metabolism: 1, 1
- Lipid Metabolism: 1, 0
- Glutathione metabolism: 1, 1
- Photorespiration/Glyoxylate Degredation: 1, 0
- Vitamin B6 metabolism: 1, 0
- Porphyrin and chlorophyll metabolism: 1, 0
- Phenylalanine metabolism: 1, 1
- Glyoxylate Biosynthesis: 1, 0
- Fructose and mannose metabolism: 1, 2
- Pyrimidine metabolism: 1, 1
- Aromatic Compounds Degradation, Toluene Pathway: 1, 0
- Channel-type facilitator: 1, 0
- Coenzymes and prosthetic groups: 1, 0

Biomass reaction Biomass reaction: 0.000223 10-Formyltetrahydrofolate + 0.513689 L-Alanine + 0.000223 S-Adenosyl-L-methionine + 0.295792 L-Arginine + 0.241055 L-Asparagine + 0.241055 L-Aspartate + 54.1248 ATP + 0.005205 Calcium + 0.005205 Chloride + 0.000576 Coenzyme A + 0.0001 Co2+ + 0.133508 CTP + 0.000709 Copper + 0.09158 L-Cysteine + 0.026166 DATP + 0.027017 DCTP + 0.027017 DGTP + 0.026166 DTTP + 0.000223 Flavin adenine dinucleotide oxidized + 0.006715 Fe2+ + 0.007808 Iron (Fe3+) + 0.26316 L-Glutamine + 0.26316 L-Glutamate + 0.612638 Glycine + 0.215096 GTP + 48.6015 H2O + 0.094738 L-Histidine + 0.290529 L-Isoleucine + 0.195193 Potassium + 0.450531 L-Leucine + 0.343161 L-Lysine + 0.153686 L-Methionine + 0.008675 Magnesium + 0.000223 5,10-Methylenetetrahydrofolate + 0.000691 Manganese + 0.0001 Menaquinol 8 + 0.001831 Nicotinamide adenine dinucleotide + 0.000447 Nicotinamide adenine dinucleotide phosphate + 0.185265 L-Phenylalanine + 0.221055 L-Proline + 0.000223 Pyridoxal 5'-phosphate + 0.000223 Riboflavin C17H20N4O6 + 0.215792 L-Serine + 0.004338 Sulfate + 0.000223 5,6,7,8-Tetrahydrofolate + 0.000223 Thiamine diphosphate + 0.253687 L-Threonine + 0.056843 L-Tryptophan + 0.137896 L-Tyrosine + 0.1 Undecaprenyl-diphospho-N-acetylmuramoyl-(N-acetylglucosamine)-L-ala-D-glu-meso-2,6-diaminopimeloyl-D-ala-D-ala + 0.144104 UTP + 0.423162 L-Valine + 0.000341 Zinc => 53.95 ADP + 53.95 H+ + 53.9457 Phosphate + 0.773903 Diphosphate